AGORA2 Escherichia coli TA206: Purine catabolism
Organism: Escherichia coli TA206
15 reactions and 20 genes.

- 5-amino-1-(5-phospho-D-ribosyl)imidazole-4-carboxylate + H+ -> 5-amino-1-(5-phospho-D-ribosyl)imidazole + CO2 in the cytosol. 5aizc decarboxylase (EC 4.1.1.21), encoded by (ECKG_RS21425 and ECKG_RS21420) or ECKG_RS21425 or ECKG_RS21420.
- Adenosine + H2O + H+ -> Inosine + Ammonium in the cytosol. Adenosine Deaminase (EC 3.5.4.4), encoded by ECKG_RS16945.
- Inosine + phosphate <-> Hypoxanthine + alpha-D-Ribose 1-phosphate in the cytosol. Purine-Nucleoside Phosphorylase (Inosine) (EC 2.4.2.1, 2.4.2.15), encoded by ECKG_RS01300 or ECKG_RS12645.
- Deoxyinosine + phosphate <-> 2-Deoxy-D-ribose 1-phosphate + Hypoxanthine in the cytosol. Purine-Nucleoside Phosphorylase (Deoxyinosine) (EC 2.4.2.1, 2.4.2.4), encoded by ECKG_RS01300 or ECKG_RS12645.
- 2-deoxyadenosine + phosphate <-> 2-Deoxy-D-ribose 1-phosphate + Adenine in the cytosol. Purine-Nucleoside Phosphorylase (Deoxyadenosine) (EC 2.4.2.1), encoded by ECKG_RS01300 or ECKG_RS12645.
- Deoxyguanosine + phosphate <-> 2-Deoxy-D-ribose 1-phosphate + Guanine in the cytosol. Purine-Nucleoside Phosphorylase (Deoxyguanosine) (EC 2.4.2.1, 2.4.2.4), encoded by ECKG_RS01300 or ECKG_RS12645.
- Guanine + H2O + H+ -> Ammonium + Xanthine in the cytosol. Guanine Deaminase (EC 3.5.4.3), encoded by ECKG_RS09725 or ECKG_RS10580.
- Diphosphate + Xanthosine 5-phosphate <-> 5-Phospho-alpha-D-ribose 1-diphosphate + Xanthine in the cytosol. Xanthine phosphoribosyltransferase, reversible (EC 2.4.2.22, 2.4.2.8), encoded by ECKG_RS00480 or ECKG_RS22610.
- H2O + NAD+ + Xanthine -> H+ + NADH + Urate in the cytosol. Xanthine:NAD+ Oxidoreductase (EC 1.17.1.4), encoded by ECKG_RS10665 and ECKG_RS10655 and ECKG_RS10660.
- Guanosine + phosphate <-> Guanine + alpha-D-Ribose 1-phosphate in the cytosol. Purine-Nucleoside Phosphorylase (Guanosine) (EC 2.4.2.1, 2.4.2.15), encoded by ECKG_RS01300 or ECKG_RS12645.
- Adenosine + H2O -> Adenine + D-ribose in the cytosol. adenosine hydrolase (EC 3.2.2.8), encoded by ECKG_RS01070 or ECKG_RS14055.
- Allantoin + H2O -> allantoate + H+ in the cytosol. allantoinase (EC 3.5.2.5), encoded by ECKG_RS21480.
- H2O + IMP -> Inosine + phosphate in the cytosol. 5-Nucleotidase (IMP) (EC 3.1.3.5, 3.1.3.99), encoded by ECKG_RS03720 or ECKG_RS03710 or ECKG_RS21620 or ECKG_RS03725.
- NAD+ + (-)-Ureidoglycolate -> H+ + NADH + Oxalureate in the cytosol. ureidoglycolate dehydrogenase (EC 1.1.1.154), encoded by ECKG_RS21450.
- NADP+ + (-)-Ureidoglycolate <-> H+ + NADPH + Oxalureate in the cytosol. (S)-urdglyc[c]:nad[c]P+ oxidoreductase (EC 1.1.1.154), encoded by ECKG_RS21450.

Genes: ECKG_RS21425, ECKG_RS21420, ECKG_RS16945, ECKG_RS01070, ECKG_RS14055, ECKG_RS21480, ECKG_RS09725, ECKG_RS10580, ECKG_RS03720, ECKG_RS03710, ECKG_RS21620, ECKG_RS03725, ECKG_RS01300, ECKG_RS12645, ECKG_RS21450, ECKG_RS00480, ECKG_RS22610, ECKG_RS10665, ECKG_RS10655, ECKG_RS10660